One subsystem of S87_minglc_871_04-11-2021 (andreas-wagner-uzh/community-assembly-2022), a genome-scale metabolic model of an organism or community that the file does not name: 3 reactions.
The model file names no subsystems; reactions are grouped by the subsystem or pathway that their identifiers have in BiGG, VMH, KEGG or MetaCyc, so a group may be only a fragment of its pathway.

reaction | equation | compartment | EC | gene rule | PMID
(R)-4'-Phosphopantothenate:L-cysteine ligase | ATP + L-Cysteine + 4-phosphopantothenate → PPi + AMP + (R)-4'-Phosphopantothenoyl-L-cysteine | cytosol | - | - | -
2,3-Dihydroxy-3-methylbutanoate hydro-lyase | 2,3-Dihydroxy-isovalerate → H2O + 3mob | cytosol | - | - | -
Dephospho-CoA nucleotidohydrolase | H2O + dpcoa ⇌ AMP + pan4p | cytosol | - | - | -

Subsystem: Pantothenate and CoA biosynthesis